Pyruvate metabolism in Pseudomonas alcaligenes NEB 585
Subsystem of EMBL GEMs Pseudomonas alcaligenes NEB 585, a genome-scale metabolic model of Pseudomonas alcaligenes NEB 585. It holds 10 reactions and 12 genes.
The model file names no subsystems; reactions are grouped by the subsystem or pathway that their identifiers have in BiGG, VMH, KEGG or MetaCyc, so a group may be only a fragment of its pathway.

- Acetate + ATP ⇌ Acetyl phosphate + ADP in the cytosol. Acetate kinase (EC 2.7.2.15), encoded by WP_061903663.1.
- Acetyl-CoA + Phosphate ⇌ Acetyl phosphate + CoA in the cytosol. Phosphotransacetylase (EC 2.3.1.8), encoded by WP_061903662.1.
- Acetate + ATP + CoA → Acetyl-CoA + AMP + Diphosphate in the cytosol. Acetyl-CoA synthetase (EC 6.2.1.1), encoded by WP_021700558.1 or WP_061904462.1 or WP_061905273.1.
- Acetate + Succinyl-CoA ⇌ Acetyl-CoA + Succinate in the cytosol. Succinyl-CoA:acetate CoA transferase (EC 2.8.3.18), encoded by WP_061902711.1.
- Acetol + H+ + NADPH → (S)-Propane-1,2-diol + NADP+ in the cytosol. Aldose reductase (acetol), no gene assigned.
- Reduced glutathione + D-Lactaldehyde + NAD+ ⇌ H+ + (R)-S-Lactoylglutathione + NADH in the cytosol. D-Lactaldehyde NAD+ oxidoreductase (glutathione-formylating), encoded by WP_061905134.1.
- D-Lactate + NAD+ ⇌ H+ + NADH + Pyruvate in the cytosol. D-lactate dehydrogenase (EC 1.1.1.28), encoded by WP_061905028.1.
- H+ + Oxaloacetate → CO2 + Pyruvate in the cytosol. Oxaloacetate decarboxylase (EC 4.1.1.3), encoded by WP_021701739.1 or WP_061902753.1.
- Acetaldehyde + H+ + NADH → Ethanol + NAD+ in the cytosol. Alcohol dehydrogenase  reverse rxn  acetaldehyde   ethanol (EC 1.1.1.71), encoded by WP_061902726.1 or WP_061905165.1.
- Ethanol + NAD+ ⇌ Acetaldehyde + H+ + NADH in the cytosol. Alcohol dehydrogenase (ethanol) (EC 1.1.1.71), encoded by WP_061902726.1 or WP_061905134.1 or WP_061905165.1.